# Cardiolipin Biosynthesis CL(22:5(4Z,7Z,10Z,13Z,16Z)/16:1(9Z)/20:3(11Z,14Z,17Z)/16:0) (SMP0236859)

Organism: Homo sapiens
Category: Metabolite Pathway / Metabolic

## Summary
Cardiolipin (CL) is an important component of the inner mitochondrial membrane where it constitutes about 20% of the total lipid composition. It is essential for the optimal function of numerous enzymes that are involved in mitochondrial energy metabolism (Wikipedia). Cardiolipin biosynthesis occurs mainly in the mitochondria, but there also exists an alternative synthesis route for CDP-diacylglycerol that takes place in the endoplasmic reticulum. This second route may supplement this pathway. All membrane-localized enzymes are coloured dark green in the image. First, dihydroxyacetone phosphate (or glycerone phosphate) from glycolysis is used by the cytosolic enzyme glycerol-3-phosphate dehydrogenase [NAD(+)] to synthesize sn-glycerol 3-phosphate. Second, the mitochondrial outer membrane enzyme glycerol-3-phosphate acyltransferase esterifies an acyl-group to the sn-1 position of sn-glycerol 3-phosphate to form 1-acyl-sn-glycerol 3-phosphate (lysophosphatidic acid or LPA). Third, the enzyme 1-acyl-sn-glycerol-3-phosphate acyltransferase converts LPA into phosphatidic acid (PA or 1,2-diacyl-sn-glycerol 3-phosphate) by esterifying an acyl-group to the sn-2 position of the glycerol backbone. PA is then transferred to the inner mitochondrial membrane to continue cardiolipin synthesis. Fourth, magnesium-dependent phosphatidate cytidylyltransferase catalyzes the conversion of PA into CDP-diacylglycerol. Fifth, CDP-diacylglycerol--glycerol-3-phosphate 3-phosphatidyltransferase synthesizes phosphatidylglycerophosphate (PGP). Sixth, phosphatidylglycerophosphatase and protein-tyrosine phosphatase dephosphorylates PGP to form phosphatidylglycerol (PG). Last, cardiolipin synthase catalyzes the synthesis of cardiolipin by transferring a phosphatidyl group from a second CDP-diacylglycerol to PG. It requires a divalent metal cation cofactor.

## Reactions among these elements
1. Dihydroxyacetone phosphate + NADH => Glycerol 3-phosphate + NAD; catalysed by Glycerol-3-phosphate dehydrogenase [NAD(+)], cytoplasmic (GPD1)
2. Osbondoyl-CoA + Glycerol 3-phosphate => Coenzyme A + LysoPA(22:5(4Z,7Z,10Z,13Z,16Z)/0:0); catalysed by Glycerol-3-phosphate acyltransferase (GPAM)
3. LysoPA(22:5(4Z,7Z,10Z,13Z,16Z)/0:0) + Palmitoleyl-CoA => PA(22:5(4Z,7Z,10Z,13Z,16Z)/16:1(9Z)) + Coenzyme A; catalysed by 1-Acyl-sn-glycerol-3-phosphate acyltransferase epsilon (AGPAT5)
4. Cytidine triphosphate + PA(22:5(4Z,7Z,10Z,13Z,16Z)/16:1(9Z)) => Pyrophosphate + CDP-DG(22:5(4Z,7Z,10Z,13Z,16Z)/16:1(9Z)); catalysed by Phosphatidate cytidylyltransferase 2 (CDS2)
5. CDP-DG(22:5(4Z,7Z,10Z,13Z,16Z)/16:1(9Z)) + Glycerol 3-phosphate => PGP(22:5(4Z,7Z,10Z,13Z,16Z)/16:1(9Z)) + Cytidine monophosphate; catalysed by CDP-diacylglycerol--glycerol-3-phosphate 3-phosphatidyltransferase, mitochondrial (PGS1)

## Proteins
Glycerol-3-phosphate dehydrogenase [NAD(+)], cytoplasmic (GPD1, P21695); 1-Acyl-sn-glycerol-3-phosphate acyltransferase epsilon (AGPAT5, Q9NUQ2); Phosphatidate cytidylyltransferase 2 (CDS2, O95674); CDP-diacylglycerol--glycerol-3-phosphate 3-phosphatidyltransferase, mitochondrial (PGS1, Q32NB8); Phosphatidylglycerophosphatase and protein-tyrosine phosphatase 1 (PTPMT1, Q8WUK0); Cardiolipin synthase (CRLS1, Q9UJA2); Glycerol-3-phosphate acyltransferase

## Genes in the diagram
GPAM

## Metabolites
CDP-DG(22:5(4Z,7Z,10Z,13Z,16Z)/16:1(9Z)); Coenzyme A; Cytidine monophosphate; Cytidine triphosphate; Dihydroxyacetone phosphate; Glycerol 3-phosphate; Hydrogen Ion; LysoPA(22:5(4Z,7Z,10Z,13Z,16Z)/0:0); NAD; NADH; Osbondoyl-CoA; PA(22:5(4Z,7Z,10Z,13Z,16Z)/16:1(9Z)); Palmitoleyl-CoA; PG(16:0/16:0); PGP(22:5(4Z,7Z,10Z,13Z,16Z)/16:1(9Z)); Phosphate; Pyrophosphate; Water

## References
PMID 16678169, PMID 21173190, PMID 22409430, PMID 18238778, PMID 24549054, PMID 7772607, PMID 14702039, PMID 17974005